A KEGG organism pathway
Organism: Montipora foliosa (Eukaryotes > Animals > other Eumetazoa > Cnidarians)
Projected from a reference pathway through KEGG orthologs, so not all of it need apply to this organism.
Only part of this genome's gene assignments is listed here.

Reaction sequence 1
(1) D-Fructose 6-phosphate => D-Glucosamine 6-phosphate. L-Glutamine + D-Fructose 6-phosphate <=> L-Glutamate + D-Glucosamine 6-phosphate (R00768, EC 2.6.1.16). Catalysed by glutamine---fructose-6-phosphate transaminase (isomerizing): 138007244.
(2) D-Glucosamine 6-phosphate => N-Acetyl-D-glucosamine 6-phosphate. Acetyl-CoA + D-Glucosamine 6-phosphate <=> CoA + N-Acetyl-D-glucosamine 6-phosphate (R02058, EC 2.3.1.4). Catalysed by glucosamine-phosphate N-acetyltransferase: 137978394.
(3) N-Acetyl-D-glucosamine 6-phosphate <=> N-Acetyl-alpha-D-glucosamine 1-phosphate (R08193, EC 5.4.2.3). Catalysed by phosphoacetylglucosamine mutase: 137992416.
(4) N-Acetyl-alpha-D-glucosamine 1-phosphate => UDP-N-acetyl-alpha-D-glucosamine. UTP + N-Acetyl-alpha-D-glucosamine 1-phosphate <=> Diphosphate + UDP-N-acetyl-alpha-D-glucosamine (R00416, EC 2.7.7.23). Catalysed by UDP-N-acetylglucosamine/UDP-N-acetylgalactosamine diphosphorylase: 138000766.

Reaction sequence 2
(1) alpha-D-Glucose => alpha-D-Glucose 6-phosphate. ATP + alpha-D-Glucose <=> ADP + alpha-D-Glucose 6-phosphate (R01786, EC 2.7.1.1). Catalysed by hexokinase: 138006431.
(2) alpha-D-Glucose 6-phosphate => D-Glucose 1-phosphate. D-Glucose 1-phosphate <=> alpha-D-Glucose 6-phosphate (R00959, EC 5.4.2.2). Catalysed by phosphoglucomutase: 137973122; phosphoglucomutase / phosphopentomutase: 138000825.
(3) D-Glucose 1-phosphate => UDP-glucose. UTP + D-Glucose 1-phosphate <=> Diphosphate + UDP-glucose (R00289, EC 2.7.7.9). Catalysed by UTP--glucose-1-phosphate uridylyltransferase: 137979508.

Reaction sequence 3
(1) alpha-D-Galactose => alpha-D-Galactose 1-phosphate. ATP + alpha-D-Galactose <=> ADP + alpha-D-Galactose 1-phosphate (R01092, EC 2.7.1.6). Catalysed by galactokinase: 137972052.
(2) alpha-D-Galactose 1-phosphate => UDP-alpha-D-galactose. UDP-glucose + alpha-D-Galactose 1-phosphate <=> D-Glucose 1-phosphate + UDP-alpha-D-galactose (R00955, EC 2.7.7.12). Catalysed by UDPglucose--hexose-1-phosphate uridylyltransferase: 137992612.

Reaction sequence 4 (genes listed for only part of it)
(1) D-Mannose => D-Mannose 6-phosphate. ATP + D-Mannose <=> ADP + D-Mannose 6-phosphate (R01326, EC 2.7.1.1). Catalysed by hexokinase: 138006431.
(2) D-Mannose 6-phosphate <=> D-Mannose 1-phosphate (R01818, EC 5.4.2.8). Catalysed by phosphomannomutase: 137969427.
(3) D-Mannose 1-phosphate => GDP-mannose. Reaction R00885.

Further reactions
- D-Fructose 6-phosphate <=> D-Mannose 6-phosphate. D-Mannose 6-phosphate <=> D-Fructose 6-phosphate (R00772, EC 5.3.1.8). Catalysed by mannose-6-phosphate isomerase: 137982135.
- GDP-mannose => GDP-4-dehydro-6-deoxy-D-mannose. GDP-mannose <=> GDP-4-dehydro-6-deoxy-D-mannose + H2O (R00888, EC 4.2.1.47). Catalysed by GDPmannose 4,6-dehydratase: 137996298.
- N-Acetyl-alpha-D-galactosamine 1-phosphate => UDP-N-acetyl-D-galactosamine. UTP + N-Acetyl-alpha-D-galactosamine 1-phosphate <=> Diphosphate + UDP-N-acetyl-D-galactosamine (R10183, EC 2.7.7.83). Catalysed by UDP-N-acetylglucosamine/UDP-N-acetylgalactosamine diphosphorylase: 138000766.
- UDP-glucuronate => UDP-D-xylose. UDP-glucuronate <=> UDP-D-xylose + CO2 (R01384, EC 4.1.1.35). Catalysed by UDP-glucuronate decarboxylase: 137983370.
- myo-Inositol => D-Glucuronate. myo-Inositol + Oxygen <=> D-Glucuronate + H2O (R01184, EC 1.13.99.1). Catalysed by inositol oxygenase: 137974615.
- N-Acetyl-D-glucosamine => N-Acetyl-D-glucosamine 6-phosphate. ATP + N-Acetyl-D-glucosamine <=> ADP + N-Acetyl-D-glucosamine 6-phosphate (R01201, EC 2.7.1.59). Catalysed by N-acetylglucosamine kinase: 138006609.
- UDP-glucose <=> UDP-alpha-D-galactose (R00291, EC 5.1.3.2). Catalysed by UDP-glucose 4-epimerase: 137975969.
- L-Fucose 1-phosphate => GDP-L-fucose. GTP + L-Fucose 1-phosphate <=> Diphosphate + GDP-L-fucose (R01951, EC 2.7.7.30). Catalysed by fucose-1-phosphate guanylyltransferase: 137991974.
- alpha-D-Glucose 6-phosphate <=> D-Fructose 6-phosphate (R13199, EC 5.3.1.9). Catalysed by glucose-6-phosphate isomerase: 137991952.
- D-Fructose => D-Fructose 6-phosphate. ATP + D-Fructose <=> ADP + D-Fructose 6-phosphate (R00760, EC 2.7.1.1, 2.7.1.4). Catalysed by hexokinase: 138006431; fructokinase: 137978578.
- D-Glucosamine => D-Glucosamine 6-phosphate. ATP + D-Glucosamine <=> ADP + D-Glucosamine 6-phosphate (R01961, EC 2.7.1.1). Catalysed by hexokinase: 138006431.
- N-Acetyl-D-galactosamine => N-Acetyl-alpha-D-galactosamine 1-phosphate. N-Acetyl-D-galactosamine + ATP <=> N-Acetyl-alpha-D-galactosamine 1-phosphate + ADP (R08967, EC 2.7.1.157). Catalysed by N-acetylgalactosamine kinase: 137969668.

This pathway is Biosynthesis of nucleotide sugars - Montipora foliosa.
KEGG pathway mfoo01250
Class: Pathway map

Modules complete in this genome
- UDP-Glc biosynthesis, Glc => UDP-Glc (M00549)
- UDP-Gal biosynthesis, Gal => UDP-Gal (M00554)
- UDP-GlcNAc biosynthesis, eukaryotes, Fru-6P => UDP-GlcNAc (M00892)
- UDP-Galf biosynthesis, UDP-Glc => UDP-Galf (M01004)
- UDP-GlcNAc biosynthesis, GlcNAc => UDP-GlcNAc (M01003)
- GDP-Man biosynthesis, Man => GDP-Man (M01015)
- GDP-Man biosynthesis, Fru-6P => GDP-Man (M01000)
